Fatty acid metabolism - Streptomyces tanashiensis
KEGG pathway staa01212
Organism: Streptomyces tanashiensis (Prokaryotes > Bacteria > Actinomycetota > Streptomyces)
Projected from a reference pathway through KEGG orthologs, so not all of it need apply to this organism.
Class: Pathway map

## beta-Oxidation (module M00087, complete in this genome)
(1) Palmitoyl-CoA => trans-Hexadec-2-enoyl-CoA. Palmitoyl-CoA + FAD <=> trans-Hexadec-2-enoyl-CoA + FADH2 (R01279, EC 1.3.8.7, 1.3.8.8). Catalysed by acyl-CoA dehydrogenase: LDH80_07405, LDH80_10250, LDH80_31015, LDH80_36785; long-chain-acyl-CoA dehydrogenase: LDH80_07915, LDH80_25535.
(2) trans-Hexadec-2-enoyl-CoA <=> (S)-3-Hydroxyhexadecanoyl-CoA. (S)-3-Hydroxyhexadecanoyl-CoA <=> trans-Hexadec-2-enoyl-CoA + H2O (R04738, EC 4.2.1.17). Catalysed by enoyl-CoA hydratase: LDH80_12965; 3-hydroxyacyl-CoA dehydrogenase / enoyl-CoA hydratase / 3-hydroxybutyryl-CoA epimerase: LDH80_07905.
(3) (S)-3-Hydroxyhexadecanoyl-CoA <=> 3-Oxopalmitoyl-CoA. (S)-3-Hydroxyhexadecanoyl-CoA + NAD+ <=> 3-Oxopalmitoyl-CoA + NADH + H+ (R04737, EC 1.1.1.35). Catalysed by 3-hydroxyacyl-CoA dehydrogenase / enoyl-CoA hydratase / 3-hydroxybutyryl-CoA epimerase: LDH80_07905.
(4) 3-Oxopalmitoyl-CoA <=> Tetradecanoyl-CoA + Acetyl-CoA. Tetradecanoyl-CoA + Acetyl-CoA <=> CoA + 3-Oxopalmitoyl-CoA (R03991, EC 2.3.1.16). Catalysed by acetyl-CoA acyltransferase: LDH80_10135, LDH80_27685.
(5) Tetradecanoyl-CoA => trans-Tetradec-2-enoyl-CoA. Tetradecanoyl-CoA + FAD <=> trans-Tetradec-2-enoyl-CoA + FADH2 (R03990, EC 1.3.8.7, 1.3.8.8). Catalysed by acyl-CoA dehydrogenase: LDH80_07405, LDH80_10250, LDH80_31015, LDH80_36785; long-chain-acyl-CoA dehydrogenase: LDH80_07915, LDH80_25535.
(6) trans-Tetradec-2-enoyl-CoA <=> (S)-3-Hydroxytetradecanoyl-CoA. (S)-3-Hydroxytetradecanoyl-CoA <=> trans-Tetradec-2-enoyl-CoA + H2O (R04740, EC 4.2.1.17). Catalysed by enoyl-CoA hydratase: LDH80_12965; 3-hydroxyacyl-CoA dehydrogenase / enoyl-CoA hydratase / 3-hydroxybutyryl-CoA epimerase: LDH80_07905.
(7) (S)-3-Hydroxytetradecanoyl-CoA <=> 3-Oxotetradecanoyl-CoA. (S)-3-Hydroxytetradecanoyl-CoA + NAD+ <=> 3-Oxotetradecanoyl-CoA + NADH (R04739, EC 1.1.1.35). Catalysed by 3-hydroxyacyl-CoA dehydrogenase / enoyl-CoA hydratase / 3-hydroxybutyryl-CoA epimerase: LDH80_07905.
(8) 3-Oxotetradecanoyl-CoA <=> Lauroyl-CoA + Acetyl-CoA. Lauroyl-CoA + Acetyl-CoA <=> CoA + 3-Oxotetradecanoyl-CoA (R03858, EC 2.3.1.16). Catalysed by acetyl-CoA acyltransferase: LDH80_10135, LDH80_27685.
(9) Lauroyl-CoA => 2-trans-Dodecenoyl-CoA. Lauroyl-CoA + FAD <=> 2-trans-Dodecenoyl-CoA + FADH2 (R03857, EC 1.3.8.7, 1.3.8.8). Catalysed by acyl-CoA dehydrogenase: LDH80_07405, LDH80_10250, LDH80_31015, LDH80_36785; long-chain-acyl-CoA dehydrogenase: LDH80_07915, LDH80_25535.
(10) 2-trans-Dodecenoyl-CoA <=> (S)-3-Hydroxydodecanoyl-CoA. (S)-3-Hydroxydodecanoyl-CoA <=> 2-trans-Dodecenoyl-CoA + H2O (R04170, EC 4.2.1.17). Catalysed by enoyl-CoA hydratase: LDH80_12965; 3-hydroxyacyl-CoA dehydrogenase / enoyl-CoA hydratase / 3-hydroxybutyryl-CoA epimerase: LDH80_07905.
(11) (S)-3-Hydroxydodecanoyl-CoA <=> 3-Oxododecanoyl-CoA. (S)-3-Hydroxydodecanoyl-CoA + NAD+ <=> 3-Oxododecanoyl-CoA + NADH + H+ (R04741, EC 1.1.1.35). Catalysed by 3-hydroxyacyl-CoA dehydrogenase / enoyl-CoA hydratase / 3-hydroxybutyryl-CoA epimerase: LDH80_07905.
(12) 3-Oxododecanoyl-CoA <=> Decanoyl-CoA + Acetyl-CoA. Decanoyl-CoA + Acetyl-CoA <=> CoA + 3-Oxododecanoyl-CoA (R04742, EC 2.3.1.16). Catalysed by acetyl-CoA acyltransferase: LDH80_10135, LDH80_27685.
(13) Decanoyl-CoA => trans-Dec-2-enoyl-CoA. Decanoyl-CoA + FAD <=> trans-Dec-2-enoyl-CoA + FADH2 (R04754, EC 1.3.8.7, 1.3.8.8). Catalysed by acyl-CoA dehydrogenase: LDH80_07405, LDH80_10250, LDH80_31015, LDH80_36785; long-chain-acyl-CoA dehydrogenase: LDH80_07915, LDH80_25535.
(14) trans-Dec-2-enoyl-CoA <=> (S)-Hydroxydecanoyl-CoA. (S)-Hydroxydecanoyl-CoA <=> trans-Dec-2-enoyl-CoA + H2O (R04744, EC 4.2.1.17). Catalysed by enoyl-CoA hydratase: LDH80_12965; 3-hydroxyacyl-CoA dehydrogenase / enoyl-CoA hydratase / 3-hydroxybutyryl-CoA epimerase: LDH80_07905.
(15) (S)-Hydroxydecanoyl-CoA <=> 3-Oxodecanoyl-CoA. Reaction R04743. No gene is listed for this step.
(16) 3-Oxodecanoyl-CoA <=> Octanoyl-CoA + Acetyl-CoA. Octanoyl-CoA + Acetyl-CoA <=> CoA + 3-Oxodecanoyl-CoA (R03778, EC 2.3.1.16). Catalysed by acetyl-CoA acyltransferase: LDH80_10135, LDH80_27685.
(17) Octanoyl-CoA => trans-Oct-2-enoyl-CoA. Octanoyl-CoA + FAD <=> trans-Oct-2-enoyl-CoA + FADH2 (R03777, EC 1.3.8.7, 1.3.8.8). Catalysed by acyl-CoA dehydrogenase: LDH80_07405, LDH80_10250, LDH80_31015, LDH80_36785; long-chain-acyl-CoA dehydrogenase: LDH80_07915, LDH80_25535.
(18) trans-Oct-2-enoyl-CoA <=> (S)-3-Hydroxyoctanoyl-CoA. (S)-3-Hydroxyoctanoyl-CoA <=> trans-Oct-2-enoyl-CoA + H2O (R04746, EC 4.2.1.17). Catalysed by enoyl-CoA hydratase: LDH80_12965; 3-hydroxyacyl-CoA dehydrogenase / enoyl-CoA hydratase / 3-hydroxybutyryl-CoA epimerase: LDH80_07905.
(19) (S)-3-Hydroxyoctanoyl-CoA <=> 3-Oxooctanoyl-CoA. (S)-3-Hydroxyoctanoyl-CoA + NAD+ <=> 3-Oxooctanoyl-CoA + NADH + H+ (R04745, EC 1.1.1.35). Catalysed by 3-hydroxyacyl-CoA dehydrogenase / enoyl-CoA hydratase / 3-hydroxybutyryl-CoA epimerase: LDH80_07905.
(20) 3-Oxooctanoyl-CoA <=> Hexanoyl-CoA + Acetyl-CoA. Hexanoyl-CoA + Acetyl-CoA <=> CoA + 3-Oxooctanoyl-CoA (R04747, EC 2.3.1.16). Catalysed by acetyl-CoA acyltransferase: LDH80_10135, LDH80_27685.
(21) Hexanoyl-CoA => trans-Hex-2-enoyl-CoA. Hexanoyl-CoA + FAD <=> trans-Hex-2-enoyl-CoA + FADH2 (R04751, EC 1.3.8.7, 1.3.8.8). Catalysed by acyl-CoA dehydrogenase: LDH80_07405, LDH80_10250, LDH80_31015, LDH80_36785; long-chain-acyl-CoA dehydrogenase: LDH80_07915, LDH80_25535.
(22) trans-Hex-2-enoyl-CoA <=> (S)-Hydroxyhexanoyl-CoA. (S)-Hydroxyhexanoyl-CoA <=> trans-Hex-2-enoyl-CoA + H2O (R04749, EC 4.2.1.17). Catalysed by enoyl-CoA hydratase: LDH80_12965; 3-hydroxyacyl-CoA dehydrogenase / enoyl-CoA hydratase / 3-hydroxybutyryl-CoA epimerase: LDH80_07905.
(23) (S)-Hydroxyhexanoyl-CoA <=> 3-Oxohexanoyl-CoA. (S)-Hydroxyhexanoyl-CoA + NAD+ <=> 3-Oxohexanoyl-CoA + NADH + H+ (R04748, EC 1.1.1.35). Catalysed by 3-hydroxyacyl-CoA dehydrogenase / enoyl-CoA hydratase / 3-hydroxybutyryl-CoA epimerase: LDH80_07905.
(24) 3-Oxohexanoyl-CoA <=> Butanoyl-CoA + Acetyl-CoA. Acetyl-CoA + Butanoyl-CoA <=> CoA + 3-Oxohexanoyl-CoA (R01177, EC 2.3.1.16, 2.3.1.9). Catalysed by acetyl-CoA C-acetyltransferase: LDH80_05345, LDH80_07910, LDH80_13270, LDH80_24125, LDH80_27505, LDH80_36310; acetyl-CoA acyltransferase: LDH80_10135, LDH80_27685.
(25) Butanoyl-CoA <=> Crotonoyl-CoA. Butanoyl-CoA + FAD <=> FADH2 + Crotonoyl-CoA (R01175, EC 1.3.8.7). Catalysed by acyl-CoA dehydrogenase: LDH80_07405, LDH80_10250, LDH80_31015, LDH80_36785.
(26) Crotonoyl-CoA <=> (S)-3-Hydroxybutanoyl-CoA. (S)-3-Hydroxybutanoyl-CoA <=> Crotonoyl-CoA + H2O (R03026, EC 4.2.1.17). Catalysed by enoyl-CoA hydratase: LDH80_12965; 3-hydroxyacyl-CoA dehydrogenase / enoyl-CoA hydratase / 3-hydroxybutyryl-CoA epimerase: LDH80_07905.
(27) (S)-3-Hydroxybutanoyl-CoA <=> Acetoacetyl-CoA. (S)-3-Hydroxybutanoyl-CoA + NAD+ <=> Acetoacetyl-CoA + NADH + H+ (R01975, EC 1.1.1.35). Catalysed by 3-hydroxyacyl-CoA dehydrogenase / enoyl-CoA hydratase / 3-hydroxybutyryl-CoA epimerase: LDH80_07905.
(28) Acetoacetyl-CoA <=> Acetyl-CoA. 2 Acetyl-CoA <=> CoA + Acetoacetyl-CoA (R00238, EC 2.3.1.16, 2.3.1.9). Catalysed by acetyl-CoA C-acetyltransferase: LDH80_05345, LDH80_07910, LDH80_13270, LDH80_24125, LDH80_27505, LDH80_36310; acetyl-CoA acyltransferase: LDH80_10135, LDH80_27685.

## Fatty acid biosynthesis, initiation (module M00082, partly present)
(1) Acetyl-CoA => Malonyl-CoA. ATP + Acetyl-CoA + HCO3- <=> ADP + Orthophosphate + Malonyl-CoA (R00742, EC 6.4.1.2). Catalysed by acetyl-CoA/propionyl-CoA/long-chain acyl-CoA carboxylase, biotin carboxylase, biotin carboxyl carrier protein: LDH80_15610.
(2) Malonyl-CoA => Malonyl-[acyl-carrier protein]. Malonyl-CoA + Acyl-carrier protein <=> CoA + Malonyl-[acyl-carrier protein] (R01626, EC 2.3.1.39). Catalysed by [acyl-carrier-protein] S-malonyltransferase: LDH80_27180.
(3) From the substrate of step 1: Acetyl-CoA => Acetyl-[acyl-carrier protein]. Reaction R01624. No gene is listed for this step.
(4) Acetyl-[acyl-carrier protein] + Malonyl-[acyl-carrier protein] => Acetoacetyl-[acp]. Acetyl-[acyl-carrier protein] + Malonyl-[acyl-carrier protein] <=> Acetoacetyl-[acp] + CO2 + Acyl-carrier protein (R04355, EC 2.3.1.179). Catalysed by 3-oxoacyl-[acyl-carrier-protein] synthase II: LDH80_10415, fabF (LDH80_27165).
- Alternative to steps 3-4: Acetyl-CoA + Malonyl-[acyl-carrier protein] => Acetoacetyl-[acp]. Acetyl-CoA + Malonyl-[acyl-carrier protein] <=> Acetoacetyl-[acp] + CoA + CO2 (R10707, EC 2.3.1.180). Catalysed by 3-oxoacyl-[acyl-carrier-protein] synthase III: LDH80_08205, LDH80_10425, LDH80_27175.

## Further reactions
- Acetoacetyl-[acp] => (3R)-3-Hydroxybutanoyl-[acyl-carrier protein]. (3R)-3-Hydroxybutanoyl-[acyl-carrier protein] + NADP+ <=> Acetoacetyl-[acp] + NADPH + H+ (R04533, EC 1.1.1.100). Catalysed by 3-oxoacyl-[acyl-carrier protein] reductase: LDH80_08830, LDH80_09305, fabG (LDH80_10545), LDH80_10580, LDH80_11650, LDH80_23300, LDH80_29815, LDH80_30115, fabG (LDH80_30240), fabG (LDH80_32970), LDH80_36300, LDH80_37210.
- But-2-enoyl-[acyl-carrier protein] => Butyryl-[acp]. Butyryl-[acp] + NAD+ <=> But-2-enoyl-[acyl-carrier protein] + NADH + H+ (R04429, EC 1.3.1.9). Catalysed by enoyl-[acyl-carrier protein] reductase / trans-2-enoyl-CoA reductase (NAD+): fabV (LDH80_38665).
- Butyryl-[acp] + Malonyl-[acyl-carrier protein] => 3-Oxohexanoyl-[acp]. Butyryl-[acp] + Malonyl-[acyl-carrier protein] <=> 3-Oxohexanoyl-[acp] + CO2 + Acyl-carrier protein (R04952, EC 2.3.1.179). Catalysed by 3-oxoacyl-[acyl-carrier-protein] synthase II: LDH80_10415, fabF.
- 3-Oxohexanoyl-[acp] => (3R)-3-Hydroxyhexanoyl-[acyl-carrier protein]. (3R)-3-Hydroxyhexanoyl-[acyl-carrier protein] + NADP+ <=> 3-Oxohexanoyl-[acp] + NADPH + H+ (R04953, EC 1.1.1.100). Catalysed by 3-oxoacyl-[acyl-carrier protein] reductase: LDH80_08830, LDH80_09305, fabG, LDH80_10580, LDH80_11650, LDH80_23300, LDH80_29815, LDH80_30115, LDH80_36300, LDH80_37210.
- trans-Hex-2-enoyl-[acp] => Hexanoyl-[acp]. Hexanoyl-[acp] + NAD+ <=> trans-Hex-2-enoyl-[acp] + NADH + H+ (R04955, EC 1.3.1.9). Catalysed by enoyl-[acyl-carrier protein] reductase / trans-2-enoyl-CoA reductase (NAD+): fabV.
- Hexanoyl-[acp] + Malonyl-[acyl-carrier protein] => 3-Oxooctanoyl-[acp]. Hexanoyl-[acp] + Malonyl-[acyl-carrier protein] <=> 3-Oxooctanoyl-[acp] + CO2 + Acyl-carrier protein (R04957, EC 2.3.1.179). Catalysed by 3-oxoacyl-[acyl-carrier-protein] synthase II: LDH80_10415, fabF.
- 3-Oxooctanoyl-[acp] => (3R)-3-Hydroxyoctanoyl-[acyl-carrier protein]. (3R)-3-Hydroxyoctanoyl-[acyl-carrier protein] + NADP+ <=> 3-Oxooctanoyl-[acp] + NADPH + H+ (R04536, EC 1.1.1.100). Catalysed by 3-oxoacyl-[acyl-carrier protein] reductase: LDH80_08830, LDH80_09305, fabG, LDH80_10580, LDH80_11650, LDH80_23300, LDH80_29815, LDH80_30115, LDH80_36300, LDH80_37210.
- trans-Oct-2-enoyl-[acp] => Octanoyl-[acp]. Octanoyl-[acp] + NAD+ <=> trans-Oct-2-enoyl-[acp] + NADH + H+ (R04958, EC 1.3.1.9). Catalysed by enoyl-[acyl-carrier protein] reductase / trans-2-enoyl-CoA reductase (NAD+): fabV.
- Octanoyl-[acp] + Malonyl-[acyl-carrier protein] => 3-Oxodecanoyl-[acp]. Octanoyl-[acp] + Malonyl-[acyl-carrier protein] <=> 3-Oxodecanoyl-[acp] + CO2 + Acyl-carrier protein (R04960, EC 2.3.1.179). Catalysed by 3-oxoacyl-[acyl-carrier-protein] synthase II: LDH80_10415, fabF.
- 3-Oxodecanoyl-[acp] => (3R)-3-Hydroxydecanoyl-[acyl-carrier protein]. (3R)-3-Hydroxydecanoyl-[acyl-carrier protein] + NADP+ <=> 3-Oxodecanoyl-[acp] + NADPH (R04534, EC 1.1.1.100). Catalysed by 3-oxoacyl-[acyl-carrier protein] reductase: LDH80_08830, LDH80_09305, fabG, LDH80_10580, LDH80_11650, LDH80_23300, LDH80_29815, LDH80_30115, LDH80_36300, LDH80_37210.
- trans-Dec-2-enoyl-[acp] => Decanoyl-[acp]. Decanoyl-[acp] + NAD+ <=> trans-Dec-2-enoyl-[acp] + NADH + H+ (R04961, EC 1.3.1.9). Catalysed by enoyl-[acyl-carrier protein] reductase / trans-2-enoyl-CoA reductase (NAD+): fabV.
- Decanoyl-[acp] + Malonyl-[acyl-carrier protein] => 3-Oxododecanoyl-[acp]. Decanoyl-[acp] + Malonyl-[acyl-carrier protein] <=> 3-Oxododecanoyl-[acp] + CO2 + Acyl-carrier protein (R04963, EC 2.3.1.179). Catalysed by 3-oxoacyl-[acyl-carrier-protein] synthase II: LDH80_10415, fabF.
- 3-Oxododecanoyl-[acp] => (3R)-3-Hydroxydodecanoyl-[acyl-carrier protein]. (3R)-3-Hydroxydodecanoyl-[acyl-carrier protein] + NADP+ <=> 3-Oxododecanoyl-[acp] + NADPH + H+ (R04964, EC 1.1.1.100). Catalysed by 3-oxoacyl-[acyl-carrier protein] reductase: LDH80_08830, LDH80_09305, fabG, LDH80_10580, LDH80_11650, LDH80_23300, LDH80_29815, LDH80_30115, LDH80_36300, LDH80_37210.
- trans-Dodec-2-enoyl-[acp] => Dodecanoyl-[acyl-carrier protein]. Dodecanoyl-[acyl-carrier protein] + NAD+ <=> trans-Dodec-2-enoyl-[acp] + NADH + H+ (R04724, EC 1.3.1.9). Catalysed by enoyl-[acyl-carrier protein] reductase / trans-2-enoyl-CoA reductase (NAD+): fabV.
- Dodecanoyl-[acyl-carrier protein] + Malonyl-[acyl-carrier protein] => 3-Oxotetradecanoyl-[acp]. Dodecanoyl-[acyl-carrier protein] + Malonyl-[acyl-carrier protein] <=> 3-Oxotetradecanoyl-[acp] + CO2 + Acyl-carrier protein (R04726, EC 2.3.1.179). Catalysed by 3-oxoacyl-[acyl-carrier-protein] synthase II: LDH80_10415, fabF.
- 3-Oxotetradecanoyl-[acp] => (3R)-3-Hydroxytetradecanoyl-[acyl-carrier protein]. (3R)-3-Hydroxytetradecanoyl-[acyl-carrier protein] + NADP+ <=> 3-Oxotetradecanoyl-[acp] + NADPH + H+ (R04566, EC 1.1.1.100). Catalysed by 3-oxoacyl-[acyl-carrier protein] reductase: LDH80_08830, LDH80_09305, fabG, LDH80_10580, LDH80_11650, LDH80_23300, LDH80_29815, LDH80_30115, LDH80_36300, LDH80_37210.
- trans-Tetradec-2-enoyl-[acp] => Tetradecanoyl-[acp]. Tetradecanoyl-[acp] + NAD+ <=> trans-Tetradec-2-enoyl-[acp] + NADH + H+ (R04966, EC 1.3.1.9). Catalysed by enoyl-[acyl-carrier protein] reductase / trans-2-enoyl-CoA reductase (NAD+): fabV.
- Tetradecanoyl-[acp] + Malonyl-[acyl-carrier protein] => 3-Oxohexadecanoyl-[acp]. Tetradecanoyl-[acp] + Malonyl-[acyl-carrier protein] <=> 3-Oxohexadecanoyl-[acp] + CO2 + Acyl-carrier protein (R04968, EC 2.3.1.179). Catalysed by 3-oxoacyl-[acyl-carrier-protein] synthase II: LDH80_10415, fabF.
- 3-Oxohexadecanoyl-[acp] => (3R)-3-Hydroxypalmitoyl-[acyl-carrier protein]. (3R)-3-Hydroxypalmitoyl-[acyl-carrier protein] + NADP+ <=> 3-Oxohexadecanoyl-[acp] + NADPH + H+ (R04543, EC 1.1.1.100). Catalysed by 3-oxoacyl-[acyl-carrier protein] reductase: LDH80_08830, LDH80_09305, fabG, LDH80_10580, LDH80_11650, LDH80_23300, LDH80_29815, LDH80_30115, LDH80_36300, LDH80_37210.
- trans-Hexadec-2-enoyl-[acp] => Hexadecanoyl-[acp]. Hexadecanoyl-[acp] + NAD+ <=> trans-Hexadec-2-enoyl-[acp] + NADH + H+ (R04969, EC 1.3.1.9). Catalysed by enoyl-[acyl-carrier protein] reductase / trans-2-enoyl-CoA reductase (NAD+): fabV.
- Hexadecanoic acid => Palmitoyl-CoA. ATP + Hexadecanoic acid + CoA <=> AMP + Palmitoyl-CoA + Diphosphate (R01280, EC 6.2.1.3). Catalysed by long-chain-fatty-acid---CoA ligase: LDH80_01865, LDH80_05450, LDH80_08235, LDH80_10440, LDH80_22950, LDH80_26505, LDH80_28580, LDH80_33115, LDH80_36110.
- Hexadecanoyl-[acp] => 3-Oxostearoyl-[acp]. Hexadecanoyl-[acp] + Malonyl-[acyl-carrier protein] <=> 3-Oxostearoyl-[acp] + Acyl-carrier protein + CO2 (R07762, EC 2.3.1.179). Catalysed by 3-oxoacyl-[acyl-carrier-protein] synthase II: LDH80_10415, fabF.
- 3-Oxostearoyl-[acp] => (3R)-3-Hydroxyoctadecanoyl-[acyl-carrier protein]. 3-Oxostearoyl-[acp] + NADPH + H+ <=> (3R)-3-Hydroxyoctadecanoyl-[acyl-carrier protein] + NADP+ (R07763, EC 1.1.1.100). Catalysed by 3-oxoacyl-[acyl-carrier protein] reductase: LDH80_08830, LDH80_09305, fabG, LDH80_10580, LDH80_11650, LDH80_23300, LDH80_29815, LDH80_30115, LDH80_36300, LDH80_37210.
- Links Octadecanoyl-[acyl-carrier protein] and Oleoyl-[acyl-carrier protein]. Octadecanoyl-[acyl-carrier protein] + 2 Reduced ferredoxin + Oxygen + 2 H+ <=> Oleoyl-[acyl-carrier protein] + 2 Oxidized ferredoxin + 2 H2O (R03370, EC 1.14.19.2). Catalysed by acyl-[acyl-carrier protein] desaturase: LDH80_07980.
- Links Stearoyl-CoA and Oleoyl-CoA. Stearoyl-CoA + 2 Ferrocytochrome b5 + Oxygen + 2 H+ <=> Oleoyl-CoA + 2 Ferricytochrome b5 + 2 H2O (R02222, EC 1.14.19.1). Catalysed by stearoyl-CoA desaturase (Delta-9 desaturase): LDH80_23730.

## Modules complete in this genome
- beta-Oxidation, acyl-CoA synthesis (M00086)
- beta-Oxidation (M00087)
